Pathway: Metabolic pathways - Corynebacterium resistens (part 1 of 6)
KEGG pathway crd01100
Organism: Corynebacterium resistens (Prokaryotes > Bacteria > Actinomycetota > Corynebacterium)
The steps and any description are KEGG's general ones. This genome's genes are matched to them by orthology.
Class: Pathway map

Citrate cycle (TCA cycle, Krebs cycle) (module M00009, complete in this genome)
Step 1: Acetyl-CoA + Oxaloacetate <=> Citrate. Citrate + CoA <=> Acetyl-CoA + H2O + Oxaloacetate (R00351, EC 2.3.3.1, 2.3.3.5). Catalysed by citrate synthase: gltA (CRES_0336); 2-methylcitrate synthase: prpC (CRES_1755).
Step 2: Citrate <=> Isocitrate. Citrate <=> cis-Aconitate + H2O (R01325, EC 4.2.1.3). Catalysed by aconitate hydratase: acn (CRES_1051). Then: Isocitrate <=> cis-Aconitate + H2O (R01900, EC 4.2.1.3). Catalysed by aconitate hydratase: acn. Alternatively: Citrate <=> Isocitrate (R01324, EC 4.2.1.3). Catalysed by aconitate hydratase: acn.
Step 3: Isocitrate <=> 2-Oxoglutarate. Isocitrate + NADP+ <=> Oxalosuccinate + NADPH + H+ (R01899, EC 1.1.1.42). Catalysed by isocitrate dehydrogenase: icd (CRES_1783). Then: Oxalosuccinate <=> 2-Oxoglutarate + CO2 (R00268, EC 1.1.1.42). Catalysed by isocitrate dehydrogenase: icd. Alternatively: Isocitrate + NADP+ <=> 2-Oxoglutarate + CO2 + NADPH + H+ (R00267, EC 1.1.1.42). Catalysed by isocitrate dehydrogenase: icd.
Step 4: 2-Oxoglutarate + Enzyme N6-(lipoyl)lysine => [Dihydrolipoyllysine-residue succinyltransferase] S-succinyldihydrolipoyllysine. 2-Oxoglutarate + Thiamin diphosphate <=> 3-Carboxy-1-hydroxypropyl-ThPP + CO2 (R00621, EC 1.2.4.2). Catalysed by multifunctional 2-oxoglutarate metabolism enzyme: sucA (CRES_1449). Then: 3-Carboxy-1-hydroxypropyl-ThPP + Enzyme N6-(lipoyl)lysine <=> [Dihydrolipoyllysine-residue succinyltransferase] S-succinyldihydrolipoyllysine + Thiamin diphosphate (R03316, EC 1.2.4.2). Catalysed by multifunctional 2-oxoglutarate metabolism enzyme: sucA. Alternatively: 2-Oxoglutarate + Enzyme N6-(lipoyl)lysine <=> [Dihydrolipoyllysine-residue succinyltransferase] S-succinyldihydrolipoyllysine + CO2 (R01700, EC 1.2.4.2). Catalysed by multifunctional 2-oxoglutarate metabolism enzyme: sucA.
Step 5: [Dihydrolipoyllysine-residue succinyltransferase] S-succinyldihydrolipoyllysine => Succinyl-CoA + Enzyme N6-(dihydrolipoyl)lysine. Succinyl-CoA + Enzyme N6-(dihydrolipoyl)lysine <=> CoA + [Dihydrolipoyllysine-residue succinyltransferase] S-succinyldihydrolipoyllysine (R02570, EC 2.3.1.61). Catalysed by multifunctional 2-oxoglutarate metabolism enzyme: sucA.
Step 6: Enzyme N6-(dihydrolipoyl)lysine <=> Enzyme N6-(lipoyl)lysine. Enzyme N6-(dihydrolipoyl)lysine + NAD+ <=> Enzyme N6-(lipoyl)lysine + NADH + H+ (R07618, EC 1.8.1.4). Catalysed by dihydrolipoyl dehydrogenase: lpd (CRES_1982).
Step 7: Succinyl-CoA <=> Succinate. ATP + Succinate + CoA <=> ADP + Orthophosphate + Succinyl-CoA (R00405, EC 6.2.1.5). Catalysed by succinyl-CoA synthetase alpha subunit: sucD (CRES_1784); succinyl-CoA synthetase beta subunit: sucC (CRES_1785). Alternatively: Succinyl-CoA + Acetate <=> Acetyl-CoA + Succinate (R10343, EC 2.8.3.18). Catalysed by succinyl-CoA:acetate CoA-transferase: cat1 (CRES_0103).
Step 8: Succinate <=> Fumarate. Quinone + Succinate <=> Hydroquinone + Fumarate (R02164, EC 1.3.5.1). Catalysed by succinate dehydrogenase flavoprotein subunit: sdhA (CRES_1974); succinate dehydrogenase iron-sulfur subunit: sdhB (CRES_1973); succinate dehydrogenase cytochrome b subunit: sdhC (CRES_1975).
Step 9: Fumarate <=> (S)-Malate. (S)-Malate <=> Fumarate + H2O (R01082, EC 4.2.1.2). Catalysed by fumarate hydratase, class II: fum (CRES_1590).
Step 10: (S)-Malate <=> Oxaloacetate. (S)-Malate + NAD+ <=> Oxaloacetate + NADH + H+ (R00342, EC 1.1.1.37). Catalysed by malate dehydrogenase: mdh (CRES_0628). Alternatively: (S)-Malate + Quinone <=> Oxaloacetate + Hydroquinone (R00361, EC 1.1.5.4). Catalysed by malate dehydrogenase (quinone): mqo (CRES_1242).

Tetrahydrofolate biosynthesis, GTP => THF (module M00126, complete in this genome)
Step 1: GTP <=> Formamidopyrimidine nucleoside triphosphate. GTP + H2O <=> Formamidopyrimidine nucleoside triphosphate (R00428, EC 3.5.4.16). Catalysed by GTP cyclohydrolase IA: folE (CRES_0183).
Step 2: Formamidopyrimidine nucleoside triphosphate <=> 2,5-Diaminopyrimidine nucleoside triphosphate. Formamidopyrimidine nucleoside triphosphate + H2O <=> 2,5-Diaminopyrimidine nucleoside triphosphate + Formate (R05046, EC 3.5.4.16). Catalysed by GTP cyclohydrolase IA: folE.
Step 3: 2,5-Diaminopyrimidine nucleoside triphosphate <=> 2,5-Diamino-6-(5'-triphosphoryl-3',4'-trihydroxy-2'-oxopentyl)-amino-4-oxopyrimidine (R05048, EC 3.5.4.16). Catalysed by GTP cyclohydrolase IA: folE.
Step 4: 2,5-Diamino-6-(5'-triphosphoryl-3',4'-trihydroxy-2'-oxopentyl)-amino-4-oxopyrimidine <=> 7,8-Dihydroneopterin 3'-triphosphate. 7,8-Dihydroneopterin 3'-triphosphate + H2O <=> 2,5-Diamino-6-(5'-triphosphoryl-3',4'-trihydroxy-2'-oxopentyl)-amino-4-oxopyrimidine (R04639, EC 3.5.4.16). Catalysed by GTP cyclohydrolase IA: folE.
Step 5: 7,8-Dihydroneopterin 3'-triphosphate <=> Dihydroneopterin phosphate. Reaction R04638. No gene is listed for this step.
Step 6: Dihydroneopterin phosphate <=> 7,8-Dihydroneopterin. Reaction R04621. No gene is listed for this step.
Alternative to steps 5-6: 7,8-Dihydroneopterin 3'-triphosphate <=> 7,8-Dihydroneopterin. 7,8-Dihydroneopterin 3'-triphosphate + 3 H2O <=> 7,8-Dihydroneopterin + 3 Orthophosphate (R04620, EC 3.1.3.1). Catalysed by alkaline phosphatase D: phoD (CRES_0101), CRES_0471, CRES_0505.
Step 7: 7,8-Dihydroneopterin <=> 6-(Hydroxymethyl)-7,8-dihydropterin. 7,8-Dihydroneopterin <=> Glycolaldehyde + 6-(Hydroxymethyl)-7,8-dihydropterin (R03504, EC 4.1.2.25). Catalysed by 7,8-dihydroneopterin aldolase/epimerase/oxygenase: folB (CRES_0185).
Step 8: 6-(Hydroxymethyl)-7,8-dihydropterin <=> 6-Hydroxymethyl-7,8-dihydropterin diphosphate. ATP + 6-(Hydroxymethyl)-7,8-dihydropterin <=> AMP + 6-Hydroxymethyl-7,8-dihydropterin diphosphate (R03503, EC 2.7.6.3). Catalysed by 2-amino-4-hydroxy-6-hydroxymethyldihydropteridine diphosphokinase: folK (CRES_0186).
Step 9: From the product of step 7: 6-(Hydroxymethyl)-7,8-dihydropterin <=> Dihydropteroate. 6-(Hydroxymethyl)-7,8-dihydropterin + 4-Aminobenzoate <=> Dihydropteroate + H2O (R03066, EC 2.5.1.15). Catalysed by dihydropteroate synthase: folP (CRES_0184).
Step 10: From the product of step 8: 6-Hydroxymethyl-7,8-dihydropterin diphosphate <=> Dihydropteroate. 6-Hydroxymethyl-7,8-dihydropterin diphosphate + 4-Aminobenzoate <=> Diphosphate + Dihydropteroate (R03067, EC 2.5.1.15). Catalysed by dihydropteroate synthase: folP.
Step 11: Dihydropteroate <=> Dihydrofolate. ATP + Dihydropteroate + L-Glutamate <=> ADP + Orthophosphate + Dihydrofolate (R02237, EC 6.3.2.12, 6.3.2.17). Catalysed by dihydrofolate synthase / folylpolyglutamate synthase: folC (CRES_0631).
Step 12: Dihydrofolate <=> Tetrahydrofolate. Tetrahydrofolate + NAD+ <=> Dihydrofolate + NADH + H+ (R00936, EC 1.5.1.3). Catalysed by dihydrofolate reductase: folA (CRES_0357). Alternatively: Tetrahydrofolate + NADP+ <=> Dihydrofolate + NADPH + H+ (R00939, EC 1.5.1.3). Catalysed by dihydrofolate reductase: folA.

De novo purine biosynthesis, PRPP + glutamine => IMP (module M00048, complete in this genome)
Step 1: 5-Phospho-alpha-D-ribose 1-diphosphate + L-Glutamine <=> 5-Phosphoribosylamine. 5-Phosphoribosylamine + Diphosphate + L-Glutamate <=> L-Glutamine + 5-Phospho-alpha-D-ribose 1-diphosphate + H2O (R01072, EC 2.4.2.14). Catalysed by amidophosphoribosyltransferase: purF (CRES_0119).
Step 2: 5-Phosphoribosylamine <=> 5'-Phosphoribosylglycinamide. ATP + 5-Phosphoribosylamine + Glycine <=> ADP + Orthophosphate + 5'-Phosphoribosylglycinamide (R04144, EC 6.3.4.13). Catalysed by phosphoribosylamine---glycine ligase: purD (CRES_0134).
Step 3: 5'-Phosphoribosylglycinamide <=> 5'-Phosphoribosyl-N-formylglycinamide. 10-Formyltetrahydrofolate + 5'-Phosphoribosylglycinamide <=> Tetrahydrofolate + 5'-Phosphoribosyl-N-formylglycinamide (R04325, EC 2.1.2.2). Catalysed by phosphoribosylglycinamide formyltransferase 1: purN (CRES_1683). Alternatively: Formate + ATP + 5'-Phosphoribosylglycinamide <=> ADP + Orthophosphate + 5'-Phosphoribosyl-N-formylglycinamide (R06974, EC 6.3.1.21). Catalysed by phosphoribosylglycinamide formyltransferase 2: purT (CRES_0271).
Step 4: 5'-Phosphoribosyl-N-formylglycinamide <=> 2-(Formamido)-N1-(5'-phosphoribosyl)acetamidine. ATP + 5'-Phosphoribosyl-N-formylglycinamide + L-Glutamine + H2O <=> ADP + Orthophosphate + 2-(Formamido)-N1-(5'-phosphoribosyl)acetamidine + L-Glutamate (R04463, EC 6.3.5.3). Catalysed by phosphoribosylformylglycinamidine synthase subunit PurS: purS (CRES_0124); phosphoribosylformylglycinamidine synthase subunit PurQ / glutaminase: purQ (CRES_0123); phosphoribosylformylglycinamidine synthase subunit PurL: purL (CRES_0122).
Step 5: 2-(Formamido)-N1-(5'-phosphoribosyl)acetamidine <=> Aminoimidazole ribotide. ATP + 2-(Formamido)-N1-(5'-phosphoribosyl)acetamidine <=> ADP + Orthophosphate + Aminoimidazole ribotide (R04208, EC 6.3.3.1). Catalysed by phosphoribosylformylglycinamidine cyclo-ligase: purM (CRES_0118).
Step 6: Aminoimidazole ribotide <=> 5-Carboxyamino-1-(5-phospho-D-ribosyl)imidazole. ATP + Aminoimidazole ribotide + HCO3- <=> ADP + Orthophosphate + 5-Carboxyamino-1-(5-phospho-D-ribosyl)imidazole (R07404, EC 6.3.4.18). Catalysed by 5-(carboxyamino)imidazole ribonucleotide synthase: purK (CRES_1749).
Step 7: 5-Carboxyamino-1-(5-phospho-D-ribosyl)imidazole <=> 1-(5-Phospho-D-ribosyl)-5-amino-4-imidazolecarboxylate (R07405, EC 5.4.99.18). Catalysed by 5-(carboxyamino)imidazole ribonucleotide mutase: purE (CRES_1748).
Step 8: 1-(5-Phospho-D-ribosyl)-5-amino-4-imidazolecarboxylate <=> 1-(5'-Phosphoribosyl)-5-amino-4-(N-succinocarboxamide)-imidazole. ATP + 1-(5-Phospho-D-ribosyl)-5-amino-4-imidazolecarboxylate + L-Aspartate <=> ADP + Orthophosphate + 1-(5'-Phosphoribosyl)-5-amino-4-(N-succinocarboxamide)-imidazole (R04591, EC 6.3.2.6). Catalysed by phosphoribosylaminoimidazole-succinocarboxamide synthase: purC (CRES_0127).
Step 9: 1-(5'-Phosphoribosyl)-5-amino-4-(N-succinocarboxamide)-imidazole <=> 1-(5'-Phosphoribosyl)-5-amino-4-imidazolecarboxamide. 1-(5'-Phosphoribosyl)-5-amino-4-(N-succinocarboxamide)-imidazole <=> Fumarate + 1-(5'-Phosphoribosyl)-5-amino-4-imidazolecarboxamide (R04559, EC 4.3.2.2). Catalysed by adenylosuccinate lyase: purB (CRES_0132).
Step 10: 1-(5'-Phosphoribosyl)-5-amino-4-imidazolecarboxamide <=> 1-(5'-Phosphoribosyl)-5-formamido-4-imidazolecarboxamide. 10-Formyltetrahydrofolate + 1-(5'-Phosphoribosyl)-5-amino-4-imidazolecarboxamide <=> Tetrahydrofolate + 1-(5'-Phosphoribosyl)-5-formamido-4-imidazolecarboxamide (R04560, EC 2.1.2.3). Catalysed by phosphoribosylaminoimidazolecarboxamide formyltransferase / IMP cyclohydrolase: purH (CRES_1682).
Step 11: 1-(5'-Phosphoribosyl)-5-formamido-4-imidazolecarboxamide <=> IMP. IMP + H2O <=> 1-(5'-Phosphoribosyl)-5-formamido-4-imidazolecarboxamide (R01127, EC 3.5.4.10). Catalysed by phosphoribosylaminoimidazolecarboxamide formyltransferase / IMP cyclohydrolase: purH.

Pentose phosphate pathway (Pentose phosphate cycle) (module M00004, complete in this genome)
Step 1: beta-D-Glucose 6-phosphate <=> D-Glucono-1,5-lactone 6-phosphate. beta-D-Glucose 6-phosphate + NADP+ <=> D-Glucono-1,5-lactone 6-phosphate + NADPH + H+ (R02736, EC 1.1.1.363, 1.1.1.49). Catalysed by glucose-6-phosphate 1-dehydrogenase: zwf (CRES_1075). Alternatively: beta-D-Glucose 6-phosphate + NAD+ <=> D-Glucono-1,5-lactone 6-phosphate + NADH + H+ (R10907, EC 1.1.1.363). Catalysed by glucose-6-phosphate 1-dehydrogenase: zwf.
Step 2: D-Glucono-1,5-lactone 6-phosphate <=> 6-Phospho-D-gluconate. D-Glucono-1,5-lactone 6-phosphate + H2O <=> 6-Phospho-D-gluconate (R02035, EC 3.1.1.31). Catalysed by 6-phosphogluconolactonase: pgl (CRES_1077).
Step 3: 6-Phospho-D-gluconate <=> D-Ribulose 5-phosphate. 6-Phospho-D-gluconate + NADP+ <=> D-Ribulose 5-phosphate + CO2 + NADPH + H+ (R01528, EC 1.1.1.44). Catalysed by 6-phosphogluconate dehydrogenase: gnd (CRES_0997). Alternatively: 6-Phospho-D-gluconate + NAD+ <=> D-Ribulose 5-phosphate + CO2 + NADH + H+ (R10221, EC 1.1.1.343). Catalysed by 6-phosphogluconate dehydrogenase: gnd.
Step 4: D-Ribulose 5-phosphate <=> D-Xylulose 5-phosphate (R01529, EC 5.1.3.1). Catalysed by ribulose-phosphate 3-epimerase: rpe (CRES_1092).
Step 5: From the product of step 3: D-Ribulose 5-phosphate <=> D-Ribose 5-phosphate. D-Ribose 5-phosphate <=> D-Ribulose 5-phosphate (R01056, EC 5.3.1.6). Catalysed by ribose 5-phosphate isomerase B: rpi (CRES_0620).
Step 6: D-Ribose 5-phosphate + D-Xylulose 5-phosphate <=> Sedoheptulose 7-phosphate + D-Glyceraldehyde 3-phosphate. Sedoheptulose 7-phosphate + D-Glyceraldehyde 3-phosphate <=> D-Ribose 5-phosphate + D-Xylulose 5-phosphate (R01641, EC 2.2.1.1). Catalysed by transketolase: tkt (CRES_1073).
Step 7: Sedoheptulose 7-phosphate + D-Glyceraldehyde 3-phosphate <=> D-Erythrose 4-phosphate + D-Fructose 6-phosphate (R08575, EC 2.2.1.2). Catalysed by transaldolase: tal (CRES_1074).
Step 8: D-Erythrose 4-phosphate + D-Xylulose 5-phosphate <=> D-Fructose 6-phosphate + D-Glyceraldehyde 3-phosphate. D-Fructose 6-phosphate + D-Glyceraldehyde 3-phosphate <=> D-Erythrose 4-phosphate + D-Xylulose 5-phosphate (R01067, EC 2.2.1.1). Catalysed by transketolase: tkt.
Step 9: D-Fructose 6-phosphate <=> alpha-D-Glucose 6-phosphate. alpha-D-Glucose 6-phosphate <=> D-Fructose 6-phosphate (R13199, EC 5.3.1.9). Catalysed by glucose-6-phosphate isomerase: pgi (CRES_0367).
Step 10: alpha-D-Glucose 6-phosphate <=> beta-D-Glucose 6-phosphate (R02739, EC 5.3.1.9). Catalysed by glucose-6-phosphate isomerase: pgi.

Valine/isoleucine biosynthesis, pyruvate => valine / 2-oxobutanoate => isoleucine (module M00019, complete in this genome)
Step 1: Pyruvate <=> (S)-2-Acetolactate. (S)-2-Acetolactate + CO2 <=> 2 Pyruvate (R00226, EC 2.2.1.6). Catalysed by acetolactate synthase I/II/III large subunit: CRES_0661, ilvB (CRES_1372); acetolactate synthase I/III small subunit: ilvN (CRES_1371).
Step 2: (S)-2-Acetolactate <=> 3-Hydroxy-3-methyl-2-oxobutanoic acid (R05071, EC 1.1.1.86). Catalysed by ketol-acid reductoisomerase: ilvC (CRES_1370).
Step 3: 3-Hydroxy-3-methyl-2-oxobutanoic acid => (R)-2,3-Dihydroxy-3-methylbutanoate. (R)-2,3-Dihydroxy-3-methylbutanoate + NADP+ <=> 3-Hydroxy-3-methyl-2-oxobutanoic acid + NADPH + H+ (R04440, EC 1.1.1.86). Catalysed by ketol-acid reductoisomerase: ilvC.
Alternative to steps 2-3: (S)-2-Acetolactate => (R)-2,3-Dihydroxy-3-methylbutanoate. (R)-2,3-Dihydroxy-3-methylbutanoate + NADP+ <=> (S)-2-Acetolactate + NADPH + H+ (R04439, EC 1.1.1.86). Catalysed by ketol-acid reductoisomerase: ilvC.
Step 4: (R)-2,3-Dihydroxy-3-methylbutanoate <=> 3-Methyl-2-oxobutanoic acid. (R)-2,3-Dihydroxy-3-methylbutanoate <=> 3-Methyl-2-oxobutanoic acid + H2O (R04441, EC 4.2.1.9). Catalysed by dihydroxy-acid dehydratase: ilvD (CRES_1375).
Step 5: 3-Methyl-2-oxobutanoic acid <=> L-Valine. L-Valine + 2-Oxoglutarate <=> 3-Methyl-2-oxobutanoic acid + L-Glutamate (R01214, EC 2.6.1.42). Catalysed by branched-chain amino acid aminotransferase: ilvE (CRES_0749).
Step 6: New starting compound: 2-Oxobutanoate <=> (S)-2-Aceto-2-hydroxybutanoate. Pyruvate + 2-Oxobutanoate <=> (S)-2-Aceto-2-hydroxybutanoate + CO2 (R08648, EC 2.2.1.6). Catalysed by acetolactate synthase I/II/III large subunit: CRES_0661, ilvB; acetolactate synthase I/III small subunit: ilvN.
Step 7: (S)-2-Aceto-2-hydroxybutanoate <=> (R)-3-Hydroxy-3-methyl-2-oxopentanoate (R05069, EC 1.1.1.86). Catalysed by ketol-acid reductoisomerase: ilvC.
Step 8: (R)-3-Hydroxy-3-methyl-2-oxopentanoate => (R)-2,3-Dihydroxy-3-methylpentanoate. (R)-2,3-Dihydroxy-3-methylpentanoate + NADP+ <=> (R)-3-Hydroxy-3-methyl-2-oxopentanoate + NADPH + H+ (R05068, EC 1.1.1.86). Catalysed by ketol-acid reductoisomerase: ilvC.
Step 9: (R)-2,3-Dihydroxy-3-methylpentanoate <=> (S)-3-Methyl-2-oxopentanoic acid. (R)-2,3-Dihydroxy-3-methylpentanoate <=> (S)-3-Methyl-2-oxopentanoic acid + H2O (R05070, EC 4.2.1.9). Catalysed by dihydroxy-acid dehydratase: ilvD.
Step 10: (S)-3-Methyl-2-oxopentanoic acid <=> L-Isoleucine. L-Isoleucine + 2-Oxoglutarate <=> (S)-3-Methyl-2-oxopentanoic acid + L-Glutamate (R02199, EC 2.6.1.42). Catalysed by branched-chain amino acid aminotransferase: ilvE.

Glycolysis (Embden-Meyerhof pathway), glucose => pyruvate (module M00001, complete in this genome)
Step 1: alpha-D-Glucose <=> alpha-D-Glucose 6-phosphate. ATP + alpha-D-Glucose <=> ADP + alpha-D-Glucose 6-phosphate (R01786, EC 2.7.1.2). Catalysed by glucokinase: glk (CRES_0770). Alternatively: Polyphosphate + alpha-D-Glucose <=> Polyphosphate + alpha-D-Glucose 6-phosphate (R02189, EC 2.7.1.63). Catalysed by polyphosphate glucokinase: ppgK (CRES_1177).
Step 2: alpha-D-Glucose 6-phosphate <=> D-Fructose 6-phosphate. Reaction R13199 (pgi), as in step 9 of module M00004.
Step 3: D-Fructose 6-phosphate <=> D-Fructose 1,6-bisphosphate. ATP + D-Fructose 6-phosphate <=> ADP + D-Fructose 1,6-bisphosphate (R00756, EC 2.7.1.11). Catalysed by ATP-dependent phosphofructokinase / diphosphate-dependent phosphofructokinase: pfkA (CRES_1382).
Step 4: D-Fructose 1,6-bisphosphate <=> Glycerone phosphate + D-Glyceraldehyde 3-phosphate (R01068, EC 4.1.2.13). Catalysed by fructose-bisphosphate aldolase, class II: fda (CRES_0286).
Step 5: Glycerone phosphate <=> D-Glyceraldehyde 3-phosphate. D-Glyceraldehyde 3-phosphate <=> Glycerone phosphate (R01015, EC 5.3.1.1). Catalysed by triosephosphate isomerase (TIM): tpi (CRES_1080).
Step 6: D-Glyceraldehyde 3-phosphate <=> 3-Phospho-D-glyceroyl phosphate. D-Glyceraldehyde 3-phosphate + Orthophosphate + NAD+ <=> 3-Phospho-D-glyceroyl phosphate + NADH + H+ (R01061, EC 1.2.1.12). Catalysed by glyceraldehyde 3-phosphate dehydrogenase (phosphorylating): gapX (CRES_0980), gapA (CRES_1082).
Step 7: 3-Phospho-D-glyceroyl phosphate <=> 3-Phospho-D-glycerate. ATP + 3-Phospho-D-glycerate <=> ADP + 3-Phospho-D-glyceroyl phosphate (R01512, EC 2.7.2.3). Catalysed by phosphoglycerate kinase: pgk (CRES_1081).
Step 8: 3-Phospho-D-glycerate <=> 2-Phospho-D-glycerate. 2-Phospho-D-glycerate <=> 3-Phospho-D-glycerate (R01518, EC 5.4.2.11). Catalysed by 2,3-bisphosphoglycerate-dependent phosphoglycerate mutase: gpmA (CRES_1959).
Step 9: 2-Phospho-D-glycerate <=> Phosphoenolpyruvate. 2-Phospho-D-glycerate <=> Phosphoenolpyruvate + H2O (R00658, EC 4.2.1.11). Catalysed by enolase 1/2/3: eno (CRES_1617).
Step 10: Phosphoenolpyruvate <=> Pyruvate. ATP + Pyruvate <=> ADP + Phosphoenolpyruvate (R00200, EC 2.7.1.40). Catalysed by pyruvate kinase: pyk (CRES_0844).

Histidine biosynthesis, PRPP => histidine (module M00026, complete in this genome)
Step 1: 5-Phospho-alpha-D-ribose 1-diphosphate <=> 1-(5-Phospho-D-ribosyl)-ATP. 1-(5-Phospho-D-ribosyl)-ATP + Diphosphate <=> ATP + 5-Phospho-alpha-D-ribose 1-diphosphate (R01071, EC 2.4.2.17). Catalysed by ATP phosphoribosyltransferase: hisG (CRES_1032).
Step 2: 1-(5-Phospho-D-ribosyl)-ATP <=> Phosphoribosyl-AMP. 1-(5-Phospho-D-ribosyl)-ATP + H2O <=> Phosphoribosyl-AMP + Diphosphate (R04035, EC 3.6.1.31). Catalysed by phosphoribosyl-ATP pyrophosphohydrolase: hisE1 (CRES_1033).
Step 3: Phosphoribosyl-AMP <=> 5-(5-Phospho-D-ribosylaminoformimino)-1-(5-phosphoribosyl)-imidazole-4-carboxamide. Phosphoribosyl-AMP + H2O <=> 5-(5-Phospho-D-ribosylaminoformimino)-1-(5-phosphoribosyl)-imidazole-4-carboxamide (R04037, EC 3.5.4.19). Catalysed by phosphoribosyl-AMP cyclohydrolase: hisI (CRES_0837).
Step 4: 5-(5-Phospho-D-ribosylaminoformimino)-1-(5-phosphoribosyl)-imidazole-4-carboxamide <=> N-(5'-Phospho-D-1'-ribulosylformimino)-5-amino-1-(5''-phospho-D-ribosyl)-4-imidazolecarboxamide (R04640, EC 5.3.1.16). Catalysed by phosphoribosyl isomerase A: hisA (CRES_0834).
Step 5: N-(5'-Phospho-D-1'-ribulosylformimino)-5-amino-1-(5''-phospho-D-ribosyl)-4-imidazolecarboxamide <=> D-erythro-1-(Imidazol-4-yl)glycerol 3-phosphate. N-(5'-Phospho-D-1'-ribulosylformimino)-5-amino-1-(5''-phospho-D-ribosyl)-4-imidazolecarboxamide + L-Glutamine <=> D-erythro-1-(Imidazol-4-yl)glycerol 3-phosphate + 1-(5'-Phosphoribosyl)-5-amino-4-imidazolecarboxamide + L-Glutamate (R04558, EC 4.3.2.10). Catalysed by imidazole glycerol-phosphate synthase subunit HisF: hisF (CRES_0836); imidazole glycerol-phosphate synthase subunit HisH: hisH (CRES_0833).
Step 6: D-erythro-1-(Imidazol-4-yl)glycerol 3-phosphate <=> 3-(Imidazol-4-yl)-2-oxopropyl phosphate. D-erythro-1-(Imidazol-4-yl)glycerol 3-phosphate <=> 3-(Imidazol-4-yl)-2-oxopropyl phosphate + H2O (R03457, EC 4.2.1.19). Catalysed by imidazoleglycerol-phosphate dehydratase: hisB (CRES_0831).
Step 7: 3-(Imidazol-4-yl)-2-oxopropyl phosphate <=> L-Histidinol phosphate. L-Histidinol phosphate + 2-Oxoglutarate <=> 3-(Imidazol-4-yl)-2-oxopropyl phosphate + L-Glutamate (R03243, EC 2.6.1.9). Catalysed by histidinol-phosphate aminotransferase: hisC (CRES_0830), aroT (CRES_2098).
Step 8: L-Histidinol phosphate <=> L-Histidinol. L-Histidinol phosphate + H2O <=> L-Histidinol + Orthophosphate (R03013, EC 3.1.3.15). Catalysed by histidinol-phosphatase: hisN (CRES_0371).
Step 9: L-Histidinol <=> L-Histidinal. L-Histidinol + NAD+ <=> L-Histidinal + NADH + H+ (R03012, EC 1.1.1.23). Catalysed by histidinol dehydrogenase: hisD (CRES_0829).
Step 10: L-Histidinal <=> L-Histidine. L-Histidinal + H2O + NAD+ <=> L-Histidine + NADH + H+ (R01163, EC 1.1.1.23). Catalysed by histidinol dehydrogenase: hisD.

Lysine biosynthesis, succinyl-DAP pathway, aspartate => lysine (module M00016, complete in this genome)
Step 1: L-Aspartate <=> 4-Phospho-L-aspartate. ATP + L-Aspartate <=> ADP + 4-Phospho-L-aspartate (R00480, EC 2.7.2.4). Catalysed by aspartate kinase: lysC (CRES_2048).
Step 2: 4-Phospho-L-aspartate <=> L-Aspartate 4-semialdehyde. L-Aspartate 4-semialdehyde + Orthophosphate + NADP+ <=> 4-Phospho-L-aspartate + NADPH + H+ (R02291, EC 1.2.1.11). Catalysed by aspartate-semialdehyde dehydrogenase: asd (CRES_2047).
Step 3: L-Aspartate 4-semialdehyde <=> (2S,4S)-4-Hydroxy-2,3,4,5-tetrahydrodipicolinate. L-Aspartate 4-semialdehyde + Pyruvate <=> (2S,4S)-4-Hydroxy-2,3,4,5-tetrahydrodipicolinate + H2O (R10147, EC 4.3.3.7). Catalysed by 4-hydroxy-tetrahydrodipicolinate synthase: dapA (CRES_1223).
Step 4: (2S,4S)-4-Hydroxy-2,3,4,5-tetrahydrodipicolinate <=> 2,3,4,5-Tetrahydrodipicolinate. 2,3,4,5-Tetrahydrodipicolinate + NAD+ + H2O <=> (2S,4S)-4-Hydroxy-2,3,4,5-tetrahydrodipicolinate + NADH + H+ (R04198, EC 1.17.1.8). Catalysed by 4-hydroxy-tetrahydrodipicolinate reductase: dapB (CRES_1225). Alternatively: 2,3,4,5-Tetrahydrodipicolinate + NADP+ + H2O <=> (2S,4S)-4-Hydroxy-2,3,4,5-tetrahydrodipicolinate + NADPH + H+ (R04199, EC 1.17.1.8). Catalysed by 4-hydroxy-tetrahydrodipicolinate reductase: dapB.
Step 5: 2,3,4,5-Tetrahydrodipicolinate <=> N-Succinyl-2-L-amino-6-oxoheptanedioate. Succinyl-CoA + 2,3,4,5-Tetrahydrodipicolinate + H2O <=> CoA + N-Succinyl-2-L-amino-6-oxoheptanedioate (R04365, EC 2.3.1.117). Catalysed by 2,3,4,5-tetrahydropyridine-2,6-dicarboxylate N-succinyltransferase: dapD (CRES_1467).
Step 6: N-Succinyl-2-L-amino-6-oxoheptanedioate <=> N-Succinyl-LL-2,6-diaminoheptanedioate. N-Succinyl-LL-2,6-diaminoheptanedioate + 2-Oxoglutarate <=> N-Succinyl-2-L-amino-6-oxoheptanedioate + L-Glutamate (R04475, EC 2.6.1.17). Catalysed by acetylornithine/N-succinyldiaminopimelate aminotransferase: argD (CRES_0942); N-succinyldiaminopimelate aminotransferase: CRES_0728.
Step 7: N-Succinyl-LL-2,6-diaminoheptanedioate <=> LL-2,6-Diaminoheptanedioate. N-Succinyl-LL-2,6-diaminoheptanedioate + H2O <=> Succinate + LL-2,6-Diaminoheptanedioate (R02734, EC 3.5.1.18). Catalysed by succinyl-diaminopimelate desuccinylase: dapE (CRES_1465).
Step 8: LL-2,6-Diaminoheptanedioate <=> meso-2,6-Diaminoheptanedioate (R02735, EC 5.1.1.7). Catalysed by diaminopimelate epimerase: dapF (CRES_1200).
Step 9: meso-2,6-Diaminoheptanedioate <=> L-Lysine. meso-2,6-Diaminoheptanedioate <=> L-Lysine + CO2 (R00451, EC 4.1.1.20). Catalysed by diaminopimelate decarboxylase: CRES_0025, CRES_0052, lysA (CRES_1434).

Methionine biosynthesis, aspartate => homoserine => methionine (module M00017, complete in this genome)
Step 1: L-Aspartate <=> 4-Phospho-L-aspartate. Reaction R00480 (lysC), as in step 1 of module M00016.
Step 2: 4-Phospho-L-aspartate <=> L-Aspartate 4-semialdehyde. Reaction R02291 (asd), as in step 2 of module M00016.
Step 3: L-Aspartate 4-semialdehyde <=> L-Homoserine. L-Homoserine + NAD+ <=> L-Aspartate 4-semialdehyde + NADH + H+ (R01773, EC 1.1.1.3). Catalysed by homoserine dehydrogenase: hom (CRES_1431). Alternatively: L-Homoserine + NADP+ <=> L-Aspartate 4-semialdehyde + NADPH + H+ (R01775, EC 1.1.1.3). Catalysed by homoserine dehydrogenase: hom.
Step 4: L-Homoserine <=> O-Succinyl-L-homoserine. Succinyl-CoA + L-Homoserine <=> CoA + O-Succinyl-L-homoserine (R01777, EC 2.3.1.46). Catalysed by homoserine O-acetyltransferase/O-succinyltransferase: metX (CRES_1787).
Step 5: O-Succinyl-L-homoserine <=> L-Cystathionine. O-Succinyl-L-homoserine + L-Cysteine <=> L-Cystathionine + Succinate (R03260, EC 2.5.1.48). Catalysed by cystathionine gamma-synthase: metB (CRES_0467).
Step 6: From the product of step 3: L-Homoserine <=> O-Phospho-L-homoserine. ATP + L-Homoserine <=> ADP + O-Phospho-L-homoserine (R01771, EC 2.7.1.39). Catalysed by homoserine kinase: thrB (CRES_1430).
Step 7: O-Phospho-L-homoserine <=> L-Cystathionine. Reaction R13363. No gene is listed for this step.
Step 8: L-Cystathionine <=> L-Homocysteine. L-Cystathionine + H2O <=> L-Homocysteine + Ammonia + Pyruvate (R01286, EC 4.4.1.13). Catalysed by cysteine-S-conjugate beta-lyase: aecD (CRES_0669).
Step 9: L-Homocysteine <=> L-Methionine. 5-Methyltetrahydrofolate + L-Homocysteine <=> Tetrahydrofolate + L-Methionine (R00946, EC 2.1.1.13). Catalysed by 5-methyltetrahydrofolate--homocysteine methyltransferase: metH (CRES_1036). Alternatively: 5-Methyltetrahydropteroyltri-L-glutamate + L-Homocysteine <=> Tetrahydropteroyltri-L-glutamate + L-Methionine (R04405, EC 2.1.1.14). Catalysed by 5-methyltetrahydropteroyltriglutamate--homocysteine methyltransferase: metE (CRES_0277).

Gluconeogenesis, oxaloacetate => fructose-6P (module M00003, complete in this genome)
Step 1: Oxaloacetate <=> Phosphoenolpyruvate. GTP + Oxaloacetate <=> GDP + Phosphoenolpyruvate + CO2 (R00431, EC 4.1.1.32). Catalysed by phosphoenolpyruvate carboxykinase (GTP): pck (CRES_0553). Alternatively: ITP + Oxaloacetate <=> IDP + Phosphoenolpyruvate + CO2 (R00726, EC 4.1.1.32). Catalysed by phosphoenolpyruvate carboxykinase (GTP): pck.
Step 2: Phosphoenolpyruvate <=> 2-Phospho-D-glycerate. Reaction R00658 (eno), as in step 9 of module M00001.
Step 3: 2-Phospho-D-glycerate <=> 3-Phospho-D-glycerate. Reaction R01518 (gpmA), as in step 8 of module M00001.
Step 4: 3-Phospho-D-glycerate <=> 3-Phospho-D-glyceroyl phosphate. Reaction R01512 (pgk), as in step 7 of module M00001.
Step 5: 3-Phospho-D-glyceroyl phosphate <=> D-Glyceraldehyde 3-phosphate. Reaction R01061 (gapX, gapA), as in step 6 of module M00001.
Step 6: D-Glyceraldehyde 3-phosphate <=> Glycerone phosphate. Reaction R01015 (tpi), as in step 5 of module M00001.
Step 7: Glycerone phosphate + D-Glyceraldehyde 3-phosphate <=> D-Fructose 1,6-bisphosphate. Reaction R01068 (fda), as in step 4 of module M00001.
Step 8: D-Fructose 1,6-bisphosphate <=> D-Fructose 6-phosphate. D-Fructose 1,6-bisphosphate + H2O <=> D-Fructose 6-phosphate + Orthophosphate (R00762, EC 3.1.3.11). Catalysed by fructose-1,6-bisphosphatase II: pfkB (CRES_1589).

Heme biosynthesis, bacteria, glutamyl-tRNA => coproporphyrin III => heme (module M00926, complete in this genome)
Step 1: L-Glutamyl-tRNA(Glu) <=> (S)-4-Amino-5-oxopentanoate. L-Glutamyl-tRNA(Glu) + NADPH + H+ <=> (S)-4-Amino-5-oxopentanoate + tRNA(Glu) + NADP+ (R04109, EC 1.2.1.70). Catalysed by glutamyl-tRNA reductase: hemA (CRES_1951).
